KB18 (AGStecher/OMM12-Resource): L-aspartate degradation III (anaerobic)
Organism: Acutalibacter muris
3 reactions and 1 gene.

1. L-Glutamate:ammonia ligase (ADP-forming), EC 6.3.1.2
   ATP + L-Glutamate + NH3 → H+ + ADP + Phosphate + L-Glutamine  (cytosol)
   Genes: QQR30772_1

2. glutamine synthetase, putative, EC 6.3.1.2
   ATP + NH3 + Undecaprenyl-diphospho-N-acetylmuramoyl-(N-acetylglucosamine)-L-alanyl-D-glutamyl-L-lysyl-D-alanyl-D-alanine → H+ + ADP + Phosphate + Undecaprenyl-diphospho-N-acetylmuramoyl-(N-acetylglucosamine)-L-alanyl-D-glutaminyl-L-lysyl-D-alanyl-D-alanine  (cytosol)
   Genes: QQR30772_1

3. glutamine synthetase, putative, EC 6.3.1.2
   ATP + NH3 + Undecaprenyl-diphospho-N-acetylmuramoyl--N-acetylglucosamine-L-ala-D-glu-meso-2-6-diaminopimeloyl-D-ala-D-ala → H+ + ADP + Phosphate + Undecaprenyl-diphospho-N-acetylmuramoyl-(N-acetylglucosamine)-L-alanyl-D-glutaminyl-meso-2,6-diaminopimeloyl-D-alanyl-D-alanine  (cytosol)
   Genes: QQR30772_1